Cell wall biosynthesis in Escherichia coli DEC11E
Subsystem of AGORA2 Escherichia coli DEC11E, a genome-scale metabolic model of Escherichia coli DEC11E, version 2.01. It holds 26 reactions and 32 genes.

1. R07384
   CMP + 2 H+ + Plasmenylethanolamine <=> 1-Alkenyl-2-acylglycerol + CDP-ethanolamine(1-)  (cytosol)
   Genes: WP_000964126.1 or BD12_RS22890

2. Ethanolamine ammonia-lyase, EC 4.3.1.7
   Ethanolamine => Acetaldehyde + Ammonium  (cytosol)
   Genes: BD12_RS10785 or (BD12_RS10790 or WP_000372364.1) or (WP_000423729.1 or BD12_RS17475)

3. Ethanolamine phosphorylase, EC 4.99.1.-
   Ethanolamine + phosphate => (2-Aminoethyl)phosphonate + Hydrogen peroxide  (cytosol)
   Genes: BD12_RS05870

4. glucosamine-1-phosphate N-acetyltransferase, EC 2.3.1.157
   Acetyl-CoA + D-Glucosamine 1-phosphate => N-Acetyl-D-glucosamine 1-phosphate + CoA + H+  (cytosol)
   Genes: 868190.3.4250_5_4.peg

5. glutamine synthetase (uaaAgld), EC 6.3.1.2
   ATP + Ammonium + Undecaprenyl-diphospho-N-acetylmuramoyl-(N-acetylglucosamine)-L-alanyl-D-glutamyl-L-lysyl-D-alanyl-D-alanine => ADP + H+ + phosphate + Undecaprenyl-diphospho-N-acetylmuramoyl-(N-acetylglucosamine)-L-alanyl-D-glutaminyl-L-lysyl-D-alanyl-D-alanine  (cytosol)
   Genes: BD12_RS03695

6. 3-hydroxybutyryl-CoA dehydrogenase, EC 1.1.1.157
   3-hydroxyadipyl-CoA + NAD+ => 2 H+ + NADH + 3-Oxoadipyl-CoA  (cytosol)

7. Hexadecanoyl(palmitoyl)-glycerol-3-phosphate O-acyltransferase
   Glycerol 3-phosphate + fa6coa,Iso-C16:0 CoA Isohexadecanoyl-CoA <=> 1-hexadecanoyl-sn-glycerol 3-phosphate + CoA  (cytosol)
   Genes: (WP_001272796.1 or BD12_RS02560) or (BD12_RS17835 and BD12_RS07375)

8. phosphoglucosamine mutase, EC 5.4.2.10
   D-Glucosamine 1-phosphate <=> D-Glucosamine 6-phosphate  (cytosol)
   Genes: 868190.3.3656_3.peg

9. Stearoyl-glycerol-3-phosphate O-acyltransferase
   Glycerol 3-phosphate + Stearoyl-CoA (n-C18:0CoA) => 1-octadecanoyl-sn-glycerol 3-phosphate + CoA  (cytosol)
   Genes: (BD12_RS02560 or WP_001272796.1) or (BD12_RS17835 and BD12_RS07375)

10. Tetradecanoyl-CoA(myristoyl)-glycerol-3-phosphate O-acyltransferase
   Glycerol 3-phosphate + Tetradecanoyl-CoA (n-C14:0CoA) <=> 1-tetradecanoyl-sn-glycerol 3-phosphate + CoA  (cytosol)
   Genes: (WP_001272796.1 or BD12_RS02560) or (BD12_RS17835 and BD12_RS07375)

11. DTDP-4-Dehydrorhamnose 3, 5-Epimerase, EC 5.1.3.13
   dTDP-4-dehydro-6-deoxy-alpha-D-glucose(2-) => dTDP-4-dehydro-6-deoxy-L-mannose(2-)  (cytosol)

12. UDP-N-acetylenolpyruvoylglucosamine reductase, EC 1.1.1.158
   H+ + NADPH + UDP-N-acetyl-3-O-(1-carboxyvinyl)-D-glucosamine => NADP+ + UDP-N-acetylmuramate  (cytosol)
   Genes: BD12_RS02930 or WP_001016695.1

13. UDP-N-acetylmuramoyl-L-alanine synthetase, EC 6.3.2.8
   L-alanine + ATP + UDP-N-acetylmuramate => ADP + H+ + phosphate + UDP-N-acetylmuramoyl-L-alanine  (cytosol)
   Genes: BD12_RS22870 or (WP_000919231.1 or WP_000044877.1)

14. UDP-N-acetylmuramoyl-L-alanyl-D-glutamate synthetase, EC 6.3.2.9
   ATP + D-Glutamate + UDP-N-acetylmuramoyl-L-alanine => ADP + H+ + phosphate + UDP-N-acetylmuramoyl-L-alanyl-D-glutamate  (cytosol)
   Genes: BD12_RS22885

15. UDP-N-acetylmuramoyl-L-alanyl-D-glutamate:L-lysine ligase
   ATP + L-lysine + UDP-N-acetylmuramoyl-L-alanyl-D-glutamate <=> ADP + H+ + phosphate + UDP-N-acetylmuramoyl-L-alanyl-alpha-D-glutamyl-L-lysine  (cytosol)
   Genes: BD12_RS08365 or WP_000192748.1

16. UDP-N-acetylmuramoyl-L-alanyl-D-glutamyl-meso-2,6-diaminopimelate synthetase, EC 6.3.2.13
   meso-2,6-Diaminoheptanedioate + ATP + UDP-N-acetylmuramoyl-L-alanyl-D-glutamate => ADP + H+ + phosphate + UDP-N-acetylmuramoyl-L-alanyl-D-gamma-glutamyl-meso-2,6-diaminopimelate  (cytosol)
   Genes: BD12_RS22900

17. UDP-N-acetylmuramoyl-L-alanyl-D-glutamyl-meso-2,6-diaminopimeloyl-D-alanyl-D-alanine synthetase, EC 6.3.2.15
   D-Alanyl-D-alanine + ATP + UDP-N-acetylmuramoyl-L-alanyl-D-gamma-glutamyl-meso-2,6-diaminopimelate => ADP + H+ + phosphate + UDP-N-acetylmuramoyl-L-alanyl-D-glutamyl-meso-2,6-diaminopimeloyl-D-alanyl-D-alanine  (cytosol)

18. phospho-N-acetylmuramoyl-pentapeptide-transferase (meso-2,6-diaminopimelate), EC 2.7.8.13
   Undecaprenyl phosphate + UDP-N-acetylmuramoyl-L-alanyl-D-glutamyl-meso-2,6-diaminopimeloyl-D-alanyl-D-alanine => Undecaprenyl-diphospho-N-acetylmuramoyl-L-alanyl-D-glutamyl-meso-2,6-diaminopimeloyl-D-alanyl-D-alanine + UMP  (cytosol)
   Genes: WP_000964126.1 or BD12_RS22890

19. UDP-N-acetylglucosamine-N-acetylmuramyl-(pentapeptide)pyrophosphoryl-undecaprenol N-acetylglucosamine transferase, EC 2.4.1.227
   UDP-N-acetyl-alpha-D-glucosamine(2-) + Undecaprenyl-diphospho-N-acetylmuramoyl-L-alanyl-D-glutamyl-meso-2,6-diaminopimeloyl-D-alanyl-D-alanine => H+ + Undecaprenyl-diphospho-N-acetylmuramoyl-(N-acetylglucosamine)-L-ala-D-glu-meso-2,6-diaminopimeloyl-D-ala-D-ala + UDP  (cytosol)
   Genes: BD12_RS22875 or WP_000016559.1

20. glutamine synthetase (uaagmda), EC 6.3.1.2
   ATP + Ammonium + Undecaprenyl-diphospho-N-acetylmuramoyl-(N-acetylglucosamine)-L-ala-D-glu-meso-2,6-diaminopimeloyl-D-ala-D-ala => ADP + H+ + phosphate + Undecaprenyl-diphospho-N-acetylmuramoyl-(N-acetylglucosamine)-L-alanyl-D-glutaminyl-meso-2,6-diaminopimeloyl-D-alanyl-D-alanine  (cytosol)
   Genes: BD12_RS03695

21. Peptidoglycan subunit synthesis
   Peptidoglycan polymer (n-1 subunits) + H+ + Undecaprenyl-diphospho-N-acetylmuramoyl-(N-acetylglucosamine)-L-ala-D-glu-meso-2,6-diaminopimeloyl-D-ala-D-ala => Peptidoglycan polymer (n subunits) + CO2 + Undecaprenyl diphosphate  (cytosol)
   Genes: BD12_RS22595 or BD12_RS05735

22. undecaprenyl-diphosphatase, EC 3.6.1.27
   H2O + Undecaprenyl diphosphate => H+ + phosphate + Undecaprenyl phosphate  (cytosol)
   Genes: WP_000892317.1 or WP_001305111.1 or BD12_RS07385

23. phospho-N-acetylmuramoyl-pentapeptide-transferase (gamma-glutamate), EC 2.7.8.13
   UDP-N-acetylmuramoyl-L-alanyl-gamma-D-glutamyl-L-lysyl-D-alanyl-D-alanine + Undecaprenyl phosphate => Undecaprenyl-diphospho-N-acetylmuramoyl-L-alanyl-gamma-D-glutamyl-L-lysyl-D-alanyl-D-alanine + UMP  (cytosol)
   Genes: WP_000964126.1 or BD12_RS22890

24. UDP-N-acetylglucosamine-N-acetylmuramyl-(pentapeptide)pyrophosphoryl-undecaprenol N-acetylglucosamine transferase, EC 2.4.1.227
   Undecaprenyl-diphospho-N-acetylmuramoyl-L-alanyl-gamma-D-glutamyl-L-lysyl-D-alanyl-D-alanine + UDP-N-acetyl-alpha-D-glucosamine(2-) => H+ + Undecaprenyl-diphospho-N-acetylmuramoyl-(N-acetylglucosamine)-L-alanyl-gamma-D-glutamyl-L-lysyl-D-alanyl-D-alanine + UDP  (cytosol)
   Genes: WP_000016559.1 or BD12_RS22875

25. glutamine synthetase (uaaGgla), EC 6.3.1.2
   ATP + Ammonium + Undecaprenyl-diphospho-N-acetylmuramoyl-(N-acetylglucosamine)-L-alanyl-gamma-D-glutamyl-L-lysyl-D-alanyl-D-alanine => ADP + H+ + phosphate + Undecaprenyl-diphospho-N-acetylmuramoyl-(N-acetylglucosamine)-L-alanyl-D-isoglutaminyl-L-lysyl-D-alanyl-D-alanine  (cytosol)
   Genes: BD12_RS03695

26. Undecaprenyl diphosphate synthase, EC 2.5.1.31
   Farnesyl diphosphate + 8 Isopentenyl diphosphate => 8 Diphosphate + Undecaprenyl diphosphate  (cytosol)
   Genes: BD12_RS22480

Genes: BD12_RS08365, WP_000192748.1, WP_000964126.1, BD12_RS22890, BD12_RS10785, BD12_RS10790, WP_000372364.1, WP_000423729.1, BD12_RS17475, BD12_RS05870, 868190.3.4250_5_4.peg, BD12_RS03695, WP_001272796.1, BD12_RS02560, BD12_RS17835, BD12_RS07375, BD12_RS22595, BD12_RS05735, 868190.3.3656_3.peg, BD12_RS22900, WP_000016559.1, BD12_RS22875, BD12_RS22885, BD12_RS22870, WP_000919231.1, WP_000044877.1, BD12_RS02930, WP_001016695.1, WP_000892317.1, WP_001305111.1, BD12_RS07385, BD12_RS22480